One subsystem of L_lactis_310 (DriesClose/Validation-PaRMMoSaHN), a genome-scale metabolic model of an organism or community that the file does not name: 13 reactions and 6 genes.

- H+ + Octanoyl-ACP + Malonyl-acyl-carrierprotein- -> CO2 + 3-oxodecanoyl-acp + ACP in the cytosol. Octanoyl-[acyl-carrier protein]:malonyl-[acyl-carrier-protein] C-acyltransferase (decarboxylating) (EC 2.3.1.180), encoded by MAHDIM_04390 or MAHDIM_04605 or MAHDIM_04625.
- H+ + Myristoyl-ACP + Malonyl-acyl-carrierprotein- -> CO2 + 3-oxohexadecanoyl-acp + ACP in the cytosol. Tetradecanoyl-[acyl-carrier protein]:malonyl-[acyl-carrier-protein] C-acyltransferase (decarboxylating) (EC 2.3.1.180), encoded by MAHDIM_04390 or MAHDIM_04605 or MAHDIM_04625.
- H+ + Dodecanoyl-ACP + Malonyl-acyl-carrierprotein- -> CO2 + 3-oxotetradecanoyl-acp + ACP in the cytosol. dodecanoyl-[acyl-carrier-protein]:malonyl-[acyl-carrier-protein] C-acyltransferase (decarboxylating) (EC 2.3.1.180), encoded by MAHDIM_04390 or MAHDIM_04605 or MAHDIM_04625.
- H+ + Butyryl-ACP + Malonyl-acyl-carrierprotein- -> CO2 + 3-Oxohexanoyl-[acp] + ACP in the cytosol. butyryl-[acyl-carrier protein]:malonyl-[acyl-carrier-protein] C-acyltransferase (decarboxylating) (EC 2.3.1.180), encoded by MAHDIM_04390 or MAHDIM_04605 or MAHDIM_04625.
- H+ + Malonyl-acyl-carrierprotein- + Acetyl-ACP -> CO2 + Acetoacetyl-ACP + ACP in the cytosol. Acyl-[acyl-carrier-protein]:malonyl-[acyl-carrier-protein] C-acyltransferase (decarboxylating) (EC 2.3.1.180), encoded by MAHDIM_04390 or MAHDIM_04605 or MAHDIM_04625.
- H+ + Decanoyl-ACP + Malonyl-acyl-carrierprotein- -> CO2 + 3-oxododecanoyl-acp + ACP in the cytosol. Decanoyl-[acyl-carrier protein]:malonyl-[acyl-carrier-protein] C-acyltransferase (decarboxylating) (EC 2.3.1.180), encoded by MAHDIM_04390 or MAHDIM_04605 or MAHDIM_04625.
- H+ + Hexanoyl-ACP + Malonyl-acyl-carrierprotein- -> CO2 + 3-oxooctanoyl-acp + ACP in the cytosol. hexanoyl-[acyl-carrier protein]:malonyl-[acyl-carrier-protein] C-acyltransferase (decarboxylating) (EC 2.3.1.180), encoded by MAHDIM_04390 or MAHDIM_04605 or MAHDIM_04625.
- H2O + Dodecanoyl-ACP -> H+ + ACP + ddca in the cytosol. Dodecanoyl-[acyl-carrier-protein] hydrolase (EC 3.1.2.21), encoded by MAHDIM_00285 or MAHDIM_04885 or MAHDIM_05000.
- H2O + Decanoyl-ACP -> H+ + ACP + Decanoate in the cytosol. fatty-acyl-ACP hydrolase (EC 3.1.2.14), no gene assigned.
- H2O + Myristoyl-ACP -> H+ + ACP + Myristic acid in the cytosol. fatty-acyl-ACP hydrolase (EC 3.1.2.14), no gene assigned.
- H2O + Octanoyl-ACP -> H+ + ACP + octanoate in the cytosol. fatty-acyl-ACP hydrolase (EC 3.1.2.14), no gene assigned.
- H2O + Octadecanoyl-ACP -> H+ + ACP + ocdca in the cytosol. fatty-acyl-ACP hydrolase (EC 3.1.2.14), no gene assigned.
- H2O + Stearoyl-[acyl-carrier protein] -> H+ + ACP + ocdca in the cytosol. RXN-9548 (EC 3.1.2.14), no gene assigned.

Genes: MAHDIM_04390, MAHDIM_04605, MAHDIM_04625, MAHDIM_00285, MAHDIM_04885, MAHDIM_05000

Subsystem: petroselinate biosynthesis